Pathway: Nucleotide excision repair - Caballeronia sp. NK8
KEGG pathway cabk03420
Organism: Caballeronia sp. NK8 (Prokaryotes > Bacteria > Betaproteobacteria > Caballeronia)
The steps and any description are KEGG's general ones. This genome's genes are matched to them by orthology.
Class: Genetic Information Processing > Replication and repair

Nucleotide excision repair (NER) is a mechanism to recognize and repair bulky DNA damage caused by compounds, environmental carcinogens, and exposure to UV-light. In humans hereditary defects in the NER pathway are linked to at least three diseases: xeroderma pigmentosum (XP), Cockayne syndrome (CS), and trichothiodystrophy (TTD). The repair of damaged DNA involves at least 30 polypeptides within two different sub-pathways of NER known as transcription-coupled repair (TCR-NER) and global genome repair (GGR-NER). TCR refers to the expedited repair of lesions located in the actively transcribed strand of genes by RNA polymerase II (RNAP II). In GGR-NER the first step of damage recognition involves XPC-hHR23B complex together with XPE complex (in prokaryotes, uvrAB complex). The following steps of GGR-NER and TCR-NER are similar.

Genes
mfd (NK8_13750): transcription-repair coupling factor [K03723; EC 5.6.2.4]
uvrA (NK8_02590): excinuclease ABC subunit UvrA [K03701]
uvrA (NK8_38890): excinuclease ABC subunit UvrA [K03701]
NK8_55850: ATP-binding cassette domain-containing protein [K03701]
uvrB (NK8_09950): excinuclease ABC subunit UvrB [K03702]
uvrC (NK8_19720): excinuclease ABC subunit UvrC [K03703]
NK8_18840: UvrD-helicase domain-containing protein [K03657; EC 5.6.2.4]
NK8_20300: UvrD-helicase domain-containing protein [K03657; EC 5.6.2.4]
polA (NK8_31120): DNA polymerase I [K02335; EC 2.7.7.7]
ligA (NK8_11370): NAD-dependent DNA ligase LigA [K01972; EC 6.5.1.2]
NK8_38670: ATP-dependent DNA helicase [K10844; EC 5.6.2.3]
